AGORA 1.03 Providencia rettgeri DSM 1131: Folate metabolism
Organism: Providencia rettgeri DSM 1131
28 reactions and 18 genes.

1. 4-amino-4-deoxychorismate synthase, EC 2.6.1.85
   chorismate + L-glutamine -> 4-amino-4-deoxychorismate + L-glutamate(1-)  (cytosol)
   Genes: 521000.6.peg.1254 or 521000.6.peg.1839 or 521000.6.peg.1930

2. 4-aminobenzoate synthase, EC 4.1.3.38
   4-amino-4-deoxychorismate -> 4-Aminobenzoate + H+ + pyruvate  (cytosol)
   Genes: 521000.6.peg.2143

3. dihydropteroate synthase
   2-Amino-4-hydroxy-6-hydroxymethyl-7,8-dihydropteridine + 4-Aminobenzoate -> Dihydropteroate + H2O  (cytosol)
   Genes: 521000.6.peg.158

4. dihydrofolate synthase, EC 6.3.2.12, 6.3.2.17
   ATP + Dihydropteroate + L-glutamate(1-) -> ADP + 7,8-Dihydrofolate + H+ + phosphate  (cytosol)
   Genes: 521000.6.peg.2349

5. dihydrofolate reductase
   7,8-Dihydrofolate + NADP+ <-> Folate + NADPH  (cytosol)
   Genes: 521000.6.peg.3660

6. Dihydrofolate Reductase, EC 1.5.1.3
   7,8-Dihydrofolate + H+ + NADPH <-> NADP+ + 5,6,7,8-Tetrahydrofolate  (cytosol)
   Genes: 521000.6.peg.3660

7. Folylpolyglutamate Synthetase
   ATP + 4 L-glutamate(1-) + 5,6,7,8-Tetrahydrofolate -> pentaglutamyl folate (THF) + ADP + 3 H2O + H+ + phosphate  (cytosol)
   Genes: 521000.6.peg.2349

8. TetrahydrofolateL-glutamate gamma-ligase (ADP-forming), EC 6.3.2.17
   ATP + L-glutamate(1-) + 5,6,7,8-Tetrahydrofolate -> ADP + H+ + phosphate + Tetrahydrofolyl-[Glu](2)  (cytosol)
   Genes: 521000.6.peg.2349

9. dihydropteroate synthase, EC 2.5.1.15
   4-Aminobenzoate + 6-hydroxymethyl-dihydropterin pyrophosphate -> Dihydropteroate + Diphosphate  (cytosol)
   Genes: 521000.6.peg.158

10. dihydropteroate synthase, EC 2.5.1.15
   2-Amino-4-hydroxy-6-hydroxymethyl-7,8-dihydropteridine diphosphate + 4-Aminobenzoate -> Dihydropteroate + Diphosphate  (cytosol)
   Genes: 521000.6.peg.158

11. Folylpolyglutamate Synthetase (10Fthf)
   10-Formyltetrahydrofolate + ATP + 4 L-glutamate(1-) -> 10-formyltetrahydrofolate-[Glu](5) + ADP + 3 H2O + H+ + phosphate  (cytosol)
   Genes: 521000.6.peg.2349

12. alkaline phosphatase (Dihydroneopterin), EC 3.1.3.1
   7,8-dihydroneopterin 3-triphosphate(4-) + 3 H2O -> Dihydroneopterin + 2 H+ + 3 phosphate  (cytosol)
   Genes: 521000.6.peg.4287

13. dihydroneopterin aldolase
   Dihydroneopterin -> 2-Amino-4-hydroxy-6-hydroxymethyl-7,8-dihydropteridine + glycolaldehyde  (cytosol)
   Genes: 521000.6.peg.3639

14. 2-amino-4-hydroxy-6-hydroxymethyldihydropteridine diphosphokinase
   2-Amino-4-hydroxy-6-hydroxymethyl-7,8-dihydropteridine + ATP -> 2-Amino-4-hydroxy-6-hydroxymethyl-7,8-dihydropteridine diphosphate + AMP + H+  (cytosol)
   Genes: 521000.6.peg.1082

15. dihydroneopterin aldolase
   Dihydroneopterin -> 6-hydroxymethyl dihydropterin + glycolaldehyde  (cytosol)
   Genes: 521000.6.peg.3639

16. 6-hydroxymethyl-dihydropterin pyrophosphokinase, EC 2.7.6.3
   6-hydroxymethyl dihydropterin + ATP -> 6-hydroxymethyl-dihydropterin pyrophosphate + AMP + H+  (cytosol)
   Genes: 521000.6.peg.1082

17. Meso-diaminopimelate D-dehydrogenase
   meso-2,6-Diaminoheptanedioate + H2O + NADP+ <-> H+ + L-2-Amino-6-oxopimelate + NADPH + Ammonium  (cytosol)
   Genes: 521000.6.peg.1061

18. Dihydroneopterin triphosphate pyrophosphatase, EC 3.6.1.67
   7,8-dihydroneopterin 3-triphosphate(4-) + H2O -> Dihydroneopterin monophosphate + H+ + Diphosphate  (cytosol)
   Genes: 521000.6.peg.2305

19. 5-Formethyltetrahydrofolate Cyclo-Ligase, EC 6.3.3.2
   5-formyltetrahydrofolate(2-) + ATP -> ADP + 5,10-Methenyltetrahydrofolate + phosphate  (cytosol)
   Genes: 521000.6.peg.476

20. Methenyltetrahydrofolate Cyclohydrolase, EC 1.5.1.15, 3.5.4.9
   H2O + 5,10-Methenyltetrahydrofolate <-> 10-Formyltetrahydrofolate + H+  (cytosol)
   Genes: 521000.6.peg.1157

21. formyltetrahydrofolate deformylase, EC 3.5.1.10
   10-Formyltetrahydrofolate + H2O -> Formate + H+ + 5,6,7,8-Tetrahydrofolate  (cytosol)
   Genes: 521000.6.peg.1869

22. Methylenetetrahydrofolate Dehydrogenase (NADP), EC 1.5.1.5
   5,10-Methylenetetrahydrofolate + NADP+ <-> 5,10-Methenyltetrahydrofolate + NADPH  (cytosol)
   Genes: 521000.6.peg.1157

23. methylenetetrahydrofolate reductase NADPH2
   5-Methyltetrahydrofolate + NADP+ <-> 2 H+ + 5,10-Methylenetetrahydrofolate + NADPH  (cytosol)
   Genes: 521000.6.peg.1721

24. 5-Methyltetrahydrofolate:NAD+ Oxidoreductase / Ec:1.5.1.20
   5-Methyltetrahydrofolate + NAD+ <-> 2 H+ + 5,10-Methylenetetrahydrofolate + NADH  (cytosol)
   Genes: 521000.6.peg.1721

25. GTP 7, 8-8, 9-Dihydrolase, EC 3.5.4.16
   GTP + H2O -> Formamidopyrimidine nucleoside triphosphate  (cytosol)
   Genes: 521000.6.peg.3192 or 521000.6.peg.3539

26. Formamidopyrimidine Nucleoside Triphosphate 7, 8-8, 9-Dihydrolase, EC 3.5.4.16
   Formamidopyrimidine nucleoside triphosphate + H2O -> 2,5-Diaminopyrimidine nucleoside triphosphate + Formate + H+  (cytosol)
   Genes: 521000.6.peg.3192 or 521000.6.peg.3539

27. GTP 7, 8-8, 9-Dihydrolase, EC 3.5.4.16
   2,5-Diaminopyrimidine nucleoside triphosphate -> 2,5-Diamino-6-(5-triphosphoryl-3,4-trihydroxy-2-oxopentyl)- amino-4-oxopyrimidine  (cytosol)
   Genes: 521000.6.peg.3192 or 521000.6.peg.3539

28. 2-Amino-4-Hydroxy-6- (Erythro-1, 2, 3-Trihydroxypropyl) Dihydropteridine Triphosphate 7, 8-8, 9-Dihydrolase, EC 3.5.4.16
   7,8-dihydroneopterin 3-triphosphate(4-) + H2O -> 2,5-Diamino-6-(5-triphosphoryl-3,4-trihydroxy-2-oxopentyl)- amino-4-oxopyrimidine  (cytosol)
   Genes: 521000.6.peg.3192 or 521000.6.peg.3539